One subsystem of AGORA2 Lactobacillus acidophilus La 14, a genome-scale metabolic model of Lactobacillus acidophilus La 14, version 2.01: 7 reactions and 14 genes.
Reactions are grouped by the subsystem they have in other AGORA2 strains.

- Citrate -> Acetate + Oxaloacetate in the cytoplasm. Citrate Lyase (EC 4.1.3.6), encoded by LA14_RS04695 or LA14_RS04700 or LA14_RS04690. Rhea 10763; KEGG R00362; MetaNetX MNXR96731.
- ITP(3-) + Oxaloacetate <-> CO2 + IDP(3-) + Phosphoenolpyruvate in the cytoplasm. ITP oxaloacetate carboxy lyase adding ITP phosphoenolpyruvate forming, encoded by LA14_RS04790. MetaNetX MNXR71850.
- ATP + Oxaloacetate -> ADP + CO2 + Phosphoenolpyruvate in the cytoplasm. phosphoenolpyruvate carboxykinase (EC 4.1.1.49), encoded by LA14_RS02475.
- Fumarate + Ubiquinol-8 -> Ubiquinone-8 + Succinate in the cytoplasm. fumarate reductase (EC 1.3.99.1), no gene assigned.
- FAD + Succinate <-> FADH2 + Fumarate in the cytoplasm. succinate dehydrogenase (EC 1.3.5.2), encoded by LA14_RS00340 or SO785_RS01850 [WP_003548080.1] or LA14_RS04655 or WP_003548557.1 or LA14_RS06990 or LA14_RS00330 or LA14_RS00335. MetaNetX MNXR82874.
- Fumarate + H2O <-> L-malate in the cytoplasm. Fumarase (EC 4.2.1.2), encoded by 1314884.3.872_36.peg. Rhea 12463; KEGG R01082; MetaNetX MNXR99705.
- L-malate + NAD+ -> CO2 + NADH + Pyruvate in the cytoplasm. malic enzyme (NAD) (EC 1.1.1.38), encoded by LA14_RS05440. MetaNetX MNXR3470.

Subsystem: Citric acid cycle